Transport, Inner Membrane in an organism or community that the file does not name (part 1 of 2)
Subsystem of 21025 (SBRG/Pseudomonas_putida_GEMs), a genome-scale metabolic model of an organism or community that the file does not name. It holds 278 reactions and 232 genes.
The model file names no subsystems; reactions are grouped by the subsystem or pathway that their identifiers have in BiGG, VMH, KEGG or MetaCyc, so a group may be only a fragment of its pathway.

reaction | equation | compartment | EC | gene rule | PMID
25DKGLCNt2rpp: 2 5 diketo D gluconate transport via proton symport reversible periplasm | 2,5-diketo-D-gluconate [compartment p] + H+ [compartment p] ⇌ 2,5-diketo-D-gluconate [cytosol] + H+ [cytosol] | several | - | - | -
2AGPE160tipp: 2 Acyl sn glycero 3 phosphoethanolamine n C160 transporter via facilitated diffusion periplasm | 2-Acyl-sn-glycero-3-phosphoethanolamine (n-C16:0) [compartment p] → 2-Acyl-sn-glycero-3-phosphoethanolamine (n-C16:0) [cytosol] | several | - | PP_1700 | -
2AGPE161tipp: 2 Acyl sn glycero 3 phosphoethanolamine n C161 transporter via facilitated diffusion periplasm | 2-Acyl-sn-glycero-3-phosphoethanolamine (n-C16:1) [compartment p] → 2-Acyl-sn-glycero-3-phosphoethanolamine (n-C16:1) [cytosol] | several | - | PP_1700 | -
2AGPE180tipp: 2 Acyl sn glycero 3 phosphoethanolamine n C180 transporter via facilitated diffusion periplasm | 2-Acyl-sn-glycero-3-phosphoethanolamine (n-C18:0) [compartment p] → 2-Acyl-sn-glycero-3-phosphoethanolamine (n-C18:0) [cytosol] | several | - | PP_1700 | -
2AGPE181tipp: 2 Acyl sn glycero 3 phosphoethanolamine n C181 transporter via facilitated diffusion periplasm | 2-Acyl-sn-glycero-3-phosphoethanolamine (n-C18:1) [compartment p] → 2-Acyl-sn-glycero-3-phosphoethanolamine (n-C18:1) [cytosol] | several | - | PP_1700 | -
2AGPG160tipp: 2 Acyl sn glycero 3 phosphoglycerol n C160 transporter via facilitated diffusion periplasm | 2-Acyl-sn-glycero-3-phosphoglycerol (n-C16:0) [compartment p] → 2-Acyl-sn-glycero-3-phosphoglycerol (n-C16:0) [cytosol] | several | - | PP_1700 | -
2AGPG161tipp: 2 Acyl sn glycero 3 phosphoglycerol n C161 transporter via facilitated diffusion periplasm | 2-Acyl-sn-glycero-3-phosphoglycerol (n-C16:1) [compartment p] → 2-Acyl-sn-glycero-3-phosphoglycerol (n-C16:1) [cytosol] | several | - | PP_1700 | -
2AGPG180tipp: 2 Acyl sn glycero 3 phosphoglycerol n C180 transporter via facilitated diffusion periplasm | 2-Acyl-sn-glycero-3-phosphoglycerol (n-C18:0) [compartment p] → 2-Acyl-sn-glycero-3-phosphoglycerol (n-C18:0) [cytosol] | several | - | PP_1700 | -
2AGPG181tipp: 2 Acyl sn glycero 3 phosphoglycerol n C181 transporter via facilitated diffusion periplasm | 2-Acyl-sn-glycero-3-phosphoglycerol (n-C18:1) [compartment p] → 2-Acyl-sn-glycero-3-phosphoglycerol (n-C18:1) [cytosol] | several | - | PP_1700 | -
2DHGLCNkt_tpp: 2 ketogluconate transporter | 2-Dehydro-D-gluconate [compartment p] + H+ [compartment p] → 2-Dehydro-D-gluconate [cytosol] + H+ [cytosol] | several | - | PP_3377 | -
34DHCINMtpp: DHCINM transport via diffusion periplasm | 3,4-Dihydroxy-trans-cinnamate [compartment p] ⇌ 3,4-Dihydroxy-trans-cinnamate [cytosol] | several | - | - | -
34DHPHEtpp: 3 4 Dihydroxy L phenylalanine transport | 3,4-Dihydroxy-L-phenylalanine [compartment p] + H+ [compartment p] → 3,4-Dihydroxy-L-phenylalanine [cytosol] + H+ [cytosol] | several | - | - | -
3MBt2pp: HIsovalerate symport periplasm | 3-Methylbutanoic acid [compartment p] + H+ [compartment p] → 3-Methylbutanoic acid [cytosol] + H+ [cytosol] | several | - | - | -
ABUTt2pp: 4 aminobutyrate transport in via proton symport periplasm | 4-Aminobutanoate [compartment p] + H+ [compartment p] → 4-Aminobutanoate [cytosol] + H+ [cytosol] | several | - | PP_4106 or PP_2543 or PP_4756 | -
ACACt2pp: acetoacetate transport via proton symport periplasm | Acetoacetate [compartment p] + H+ [compartment p] ⇌ Acetoacetate [cytosol] + H+ [cytosol] | several | - | PP_3124 | -
ACALDtpp: acetaldehyde reversible transport periplasm | Acetaldehyde [compartment p] ⇌ Acetaldehyde [cytosol] | several | - | - | -
ACONCt4pp: citrate transport via sodium symport periplasm | Cis-Aconitate [compartment p] + Sodium [compartment p] → Cis-Aconitate [cytosol] + Sodium [cytosol] | several | - | PP_1416 and PP_1417 and PP_1418 | -
ACSERtpp: O Acetyl L serine export via facilitated transport | O-Acetyl-L-serine [cytosol] → O-Acetyl-L-serine [compartment p] | several | - | PP_2872 | -
ACTNtpp: R acetoin transport via proton symport periplasm | R Acetoin [compartment p] + H+ [compartment p] → R Acetoin [cytosol] + H+ [cytosol] | several | - | - | -
ACt2rpp: acetate reversible transport via proton symport periplasm | Acetate [compartment p] + H+ [compartment p] ⇌ Acetate [cytosol] + H+ [cytosol] | several | - | - | -
ACt4pp: NaAcetate symport periplasm | Acetate [compartment p] + Sodium [compartment p] → Acetate [cytosol] + Sodium [cytosol] | several | - | PP_1743 | -
ACt5pp: acetate transport in via proton symport | Acetate [compartment p] + 2 H+ [compartment p] → Acetate [cytosol] + 2 H+ [cytosol] | several | - | PP_1188 | -
ADEt2rpp: adenine transport via proton symport reversible periplasm | Adenine [compartment p] + H+ [compartment p] ⇌ Adenine [cytosol] + H+ [cytosol] | several | - | PP_4653 | -
ADOCBLabcpp: Adenosylcobalamin transport via ABC system periplasm | Adenosylcobalamin [compartment p] + ATP [cytosol] + H2O [cytosol] → Adenosylcobalamin [cytosol] + ADP [cytosol] + H+ [cytosol] + Phosphate [cytosol] | several | - | PP_0524 and PP_4687 and PP_4688 | -
AEPabcpp: 2 aminoethylphosphonate ABC transport periplasm | 2-Aminoethylphosphonate [compartment p] + ATP [cytosol] + H2O [cytosol] → 2-Aminoethylphosphonate [cytosol] + ADP [cytosol] + H+ [cytosol] + Phosphate [cytosol] | several | - | (PP_0825 and PP_0824 and PP_0826 and PP_0827) or (PP_5135 and PP_5137 and PP_5136) | -
AGtpp: copper transport in via permease no H | Silver [compartment p] → Silver [cytosol] | several | - | - | -
AKGt2rpp: 2 oxoglutarate reversible transport via symport periplasm | 2-Oxoglutarate [compartment p] + H+ [compartment p] ⇌ 2-Oxoglutarate [cytosol] + H+ [cytosol] | several | - | PP_1400 | -
ALAALAabcpp: D alanyl D alanine DalaDala transport via ABC system periplasm | D-Alanyl-D-alanine [compartment p] + ATP [cytosol] + H2O [cytosol] → ADP [cytosol] + D-Alanyl-D-alanine [cytosol] + H+ [cytosol] + Phosphate [cytosol] | several | - | (PP_0882 or PP_0884 or PP_0885) and PP_0881 and PP_0880 and PP_0879 and PP_0878 | -
ALAabcpp: L alanine transport via ABC system periplasm | L-Alanine [compartment p] + ATP [cytosol] + H2O [cytosol] → ADP [cytosol] + L-Alanine [cytosol] + H+ [cytosol] + Phosphate [cytosol] | several | - | PP_1137 and PP_1138 and PP_1139 and PP_1140 and PP_1141 | -
ALAt2pp: L alanine transport in via proton symport periplasm | L-Alanine [compartment p] + H+ [compartment p] → L-Alanine [cytosol] + H+ [cytosol] | several | - | PP_4840 | -
ALAt4pp: L alanine transport in via sodium symport periplasm | L-Alanine [compartment p] + Sodium [compartment p] → L-Alanine [cytosol] + Sodium [cytosol] | several | - | PP_0496 | -
ALLTNt2rpp: allantoin transport in via proton symport periplasm | Allantoin [compartment p] + H+ [compartment p] ⇌ Allantoin [cytosol] + H+ [cytosol] | several | - | PP_4309 | -
APCtpp: Ampicilin transport periplasm | Ampicillin [compartment p] → Ampicillin [cytosol] | several | - | - | -
ARGabcpp: L arginine transport via ABC system periplasm | L-Arginine [compartment p] + ATP [cytosol] + H2O [cytosol] → ADP [cytosol] + L-Arginine [cytosol] + H+ [cytosol] + Phosphate [cytosol] | several | 3.6.3.21 | (PP_4483 and PP_4484 and PP_4485 and PP_4486) or (PP_1297 and PP_1299 and PP_1300 and PP_1298) | -
ARGORNt7pp: arginineornithine antiporter periplasm | L-Arginine [compartment p] + Ornithine [cytosol] ⇌ L-Arginine [cytosol] + Ornithine [compartment p] | several | - | PP_1002 or PP_1003 | -
ORNabcpp: ornithine transport via ABC system periplasm | ATP [cytosol] + H2O [cytosol] + Ornithine [compartment p] → ADP [cytosol] + H+ [cytosol] + Ornithine [cytosol] + Phosphate [cytosol] | several | 3.6.3.21 | (PP_4483 and PP_4484 and PP_4485 and PP_4486) or (PP_0280 and PP_0281 and PP_0282 and PP_0283) | -
ARGt2pp: L lysine transport in via proton symport periplasm | L-Arginine [compartment p] + H+ [compartment p] → L-Arginine [cytosol] + H+ [cytosol] | several | - | PP_3727 | -
ASO4rt2rpp: arsenate ireversible transport via symport periplasm | Arsenate [compartment p] + H+ [compartment p] → Arsenate [cytosol] + H+ [cytosol] | several | - | PP_1373 or PP_4103 | -
ASPabcpp: L aspartate transport via ABC system periplasm | L-Aspartate [compartment p] + ATP [cytosol] + H2O [cytosol] → ADP [cytosol] + L-Aspartate [cytosol] + H+ [cytosol] + Phosphate [cytosol] | several | 3.6.3.21 | (PP_1297 and PP_1299 and PP_1300 and PP_1298) or (PP_1071 and PP_1070 and PP_1068 and PP_1069) | -
ASPt2pp: L aspartate transport in via proton symport periplasm | L-Aspartate [compartment p] + H+ [compartment p] → L-Aspartate [cytosol] + H+ [cytosol] | several | - | PP_0137 | -
BALAt2pp: beta alanine transport in via proton symport periplasm | Beta-Alanine [compartment p] + H+ [compartment p] → Beta-Alanine [cytosol] + H+ [cytosol] | several | - | PP_4840 or PP_0284 | -
BHBtpp: R 3 Hydroxybutanoate transport via H symport | (R)-3-Hydroxybutanoate [compartment p] + H+ [compartment p] → (R)-3-Hydroxybutanoate [cytosol] + H+ [cytosol] | several | - | PP_3074 | -
RHA40tpp: R 3 Hydroxy acid transport diffusion C40 periplasm | (R)-3-Hydroxybutanoate [compartment p] ⇌ (R)-3-Hydroxybutanoate [cytosol] | several | - | - | -
BILIVERDtpp: biliverdin transport via diffusion periplasm to cytoplasm | Biliverdin cytosol [compartment p] ⇌ Biliverdin cytosol [cytosol] | several | - | - | -
BTDDtpp: butanediol pasive diffusion | R R 2 3 Butanediol [compartment p] ⇌ R R 2 3 Butanediol [cytosol] | several | - | - | -
BTNt2ipp: Biotin transport via proton symport periplasm | Biotin [compartment p] + H+ [compartment p] → Biotin [cytosol] + H+ [cytosol] | several | - | - | -
BUTSO3abcpp: butanesulfonate transport via ABC system periplasm | ATP [cytosol] + Butanesulfonate [compartment p] + H2O [cytosol] → ADP [cytosol] + Butanesulfonate [cytosol] + H+ [cytosol] + Phosphate [cytosol] | several | - | (PP_0237 and PP_0240 and PP_0239) or (PP_0233 and PP_0232 and PP_0231) | -
BZt1pp: Benzoate proton symport periplasm | Benzoate [compartment p] + H+ [compartment p] ⇌ Benzoate [cytosol] + H+ [cytosol] | several | - | PP_3165 | -
BZt2_pp: benzoate transport in via proton symport 2H | Benzoate [compartment p] + 2 H+ [compartment p] → Benzoate [cytosol] + 2 H+ [cytosol] | several | - | PP_1188 | -
CATECHOLtpp: catechol transport via diffusion periplasm | Catechol [compartment p] ⇌ Catechol [cytosol] | several | - | - | -
CBIuabcpp: Cobinamide transport via ABC system uptake periplasm | ATP [cytosol] + Cobinamide [compartment p] + H2O [cytosol] → ADP [cytosol] + Cobinamide [cytosol] + H+ [cytosol] + Phosphate [cytosol] | several | 3.6.3.33 | PP_0524 and PP_4687 and PP_4688 | -
CBL1abcpp: Cob 1 alamin transport via ABC system periplasm | ATP [cytosol] + Cob(I)alamin [compartment p] + H2O [cytosol] → ADP [cytosol] + Cob(I)alamin [cytosol] + H+ [cytosol] + Phosphate [cytosol] | several | 3.6.3.33 | PP_0524 and PP_4687 and PP_4688 | -
CGLYabcpp: L Cysteinylglycine Cys Gly transport via ABC system periplasm | ATP [cytosol] + Cys Gly [compartment p] + H2O [cytosol] → ADP [cytosol] + Cys Gly [cytosol] + H+ [cytosol] + Phosphate [cytosol] | several | - | (PP_0882 or PP_0884 or PP_0885) and PP_0881 and PP_0880 and PP_0879 and PP_0878 | -
CHLabcpp: choline transport via ABC system periplasm | ATP [cytosol] + Choline [compartment p] + H2O [cytosol] → ADP [cytosol] + Choline [cytosol] + H+ [cytosol] + Phosphate [cytosol] | several | - | (PP_0868 and (PP_0869 or PP_0871) and PP_0870) or (PP_0294 and PP_0295 and PP_0296) | -
CHOLt4ipp: choline sodium cotransport | Choline [compartment p] + Sodium [compartment p] → Choline [cytosol] + Sodium [cytosol] | several | - | PP_5061 or PP_0229 | -
CHORt2rpp: Chorismate reversible transport via proton symport periplasm | Chorismate [compartment p] + H+ [compartment p] ⇌ Chorismate [cytosol] + H+ [cytosol] | several | - | - | -
CINNMtpp: Cinnamic acid transport diffusion periplasm | Trans-Cinnamate [cytosol] ⇌ Trans-Cinnamate [compartment p] | several | - | - | -
CITt4pp: citrate transport via sodium symport periplasm | Citrate [compartment p] + Sodium [compartment p] → Citrate [cytosol] + Sodium [cytosol] | several | - | PP_1416 and PP_1417 and PP_1418 | -
CITt_kt: citrate transport in via proton symport | Citrate [compartment p] + H+ [compartment p] ⇌ Citrate [cytosol] + H+ [cytosol] | several | - | PP_2057 or PP_0147 | -
CMt2ppi: Chloramphenicol transport via diffusion periplasm to cytosol | Chloramphenicol [compartment p] → Chloramphenicol [cytosol] | several | - | - | -
CO2tpp: CO2 transporter via diffusion periplasm | CO2 [compartment p] ⇌ CO2 [cytosol] | several | - | PP_s0001 | -
CONFRLtpp: conyferyl alcohol transport via diffusion periplasm | Coniferol [compartment p] ⇌ Coniferol [cytosol] | several | - | - | -
CRNabcpp: L carnitine transport via ABC system periplasm | ATP [cytosol] + L-Carnitine [compartment p] + H2O [cytosol] → ADP [cytosol] + L-Carnitine [cytosol] + H+ [cytosol] + Phosphate [cytosol] | several | - | (PP_0868 and (PP_0869 or PP_0871) and PP_0870) or (PP_0304 and PP_0294 and PP_0295) | -
CRO2tpp: chromite transport periplasm to cytoplasm | Chromite [compartment p] → Chromite [cytosol] | several | - | - | -
CRTNtpp: Cretinine transport via proton symport reversible periplasm | Creatinine [compartment p] + H+ [compartment p] ⇌ Creatinine [cytosol] + H+ [cytosol] | several | - | - | -
CSNt2pp: cytosine transport in via proton symport periplasm | Cytosine [compartment p] + H+ [compartment p] → Cytosine [cytosol] + H+ [cytosol] | several | - | codB | -
CYANt2pp: Cyanate transport via proton symport periplasm | Hydrogen cyanide [compartment p] + H+ [compartment p] → Hydrogen cyanide [cytosol] + H+ [cytosol] | several | - | PP_3751 or PP_0970 | -
CYSDabcpp: D cysteine uptake via ABC system periplasm | ATP [cytosol] + D-Cysteine [compartment p] + H2O [cytosol] → ADP [cytosol] + D-Cysteine [cytosol] + H+ [cytosol] + Phosphate [cytosol] | several | - | - | -
DALAabcpp: D alanine transport via ABC system periplasm | D-Alanine [compartment p] + ATP [cytosol] + H2O [cytosol] → ADP [cytosol] + D-Alanine [cytosol] + H+ [cytosol] + Phosphate [cytosol] | several | - | PP_4863 and PP_4864 and PP_4866 and PP_4867 and PP_4865 | -
DALAt2pp: D alanine transport in via proton symport periplasm | D-Alanine [compartment p] + H+ [compartment p] → D-Alanine [cytosol] + H+ [cytosol] | several | - | PP_4840 | -
DAPabcpp: M diaminopimelic acid ABC transport periplasm | Meso-2,6-Diaminoheptanedioate [compartment p] + ATP [cytosol] + H2O [cytosol] → Meso-2,6-Diaminoheptanedioate [cytosol] + ADP [cytosol] + H+ [cytosol] + Phosphate [cytosol] | several | - | - | -
DOPAtpp: DOPA transport periplasm | Dopamine [compartment p] ⇌ Dopamine [cytosol] | several | - | - | -
DPHEt2rpp: D phenylalanine reversible transport via proton symport periplasm | H+ [compartment p] + D-phenylalanine [compartment p] ⇌ H+ [cytosol] + D-phenylalanine [cytosol] | several | - | - | -
DSERt2pp: D serine transport in via proton symport periplasm | H+ [compartment p] + D-Serine [compartment p] → H+ [cytosol] + D-Serine [cytosol] | several | - | PP_4840 | - Closed in the default model.
DTYRt2rpp: D tyrosine reversible transport via proton symport periplasm | H+ [compartment p] + D Tyrosine [compartment p] ⇌ H+ [cytosol] + D Tyrosine [cytosol] | several | - | - | -
D_LACt2pp: D lactate transport via proton symport periplasm | H+ [compartment p] + D-Lactate [compartment p] ⇌ H+ [cytosol] + D-Lactate [cytosol] | several | - | PP_4735 | -
ETHAt2pp: ethanolamine transport in via proton symport | Ethanolamine [compartment p] + H+ [compartment p] → Ethanolamine [cytosol] + H+ [cytosol] | several | - | PP_0544 | -
ETHSO3abcpp: ethanesulfonate transport via ABC system periplasm | ATP [cytosol] + Ethanesulfonate [compartment p] + H2O [cytosol] → ADP [cytosol] + Ethanesulfonate [cytosol] + H+ [cytosol] + Phosphate [cytosol] | several | - | (PP_0233 and PP_0232 and PP_0231) or (PP_0237 and PP_0240 and PP_0239) | -
ETOHtrpp: ethanol reversible transport via diffusion periplasm | Ethanol [compartment p] ⇌ Ethanol [cytosol] | several | - | PP_s0001 | -
FACOAL50t2pp: fatty acid CoA ligase pentanoate valerate transport via vectoral Co A coupling | ATP [cytosol] + CoA [cytosol] + H+ [compartment p] + Pentanoate [compartment p] → AMP [cytosol] + H+ [cytosol] + Diphosphate [cytosol] + Pentanoyl-CoA [cytosol] | several | 6.2.1.3 | PP_2213 or PP_4549 or PP_4550 | -
FALDtpp: formaldehyde transport via diffusion periplasm | Formaldehyde [compartment p] ⇌ Formaldehyde [cytosol] | several | - | - | -
FBACabcpp: Ferribactin ABC system cytoplasm to periplasm | ATP [cytosol] + Ferribactin Pputida KT2440 specific [cytosol] + H2O [cytosol] → ADP [cytosol] + Ferribactin Pputida KT2440 specific [compartment p] + H+ [cytosol] + Phosphate [cytosol] | several | - | PP_4216 | -
FEENTERtpp: enterochelin transport secretion | Enterochelin [cytosol] + H+ [compartment p] → Enterochelin [compartment p] + H+ [cytosol] | several | - | - | -
FERtpp: ferulate transport via diffusion periplasm | Ferulate [compartment p] ⇌ Ferulate [cytosol] | several | - | - | -
FORt2pp: formate transport via proton symport uptake only periplasm | Formate [compartment p] + H+ [compartment p] → Formate [cytosol] + H+ [cytosol] | several | - | yfdC | -
FRUptspp: D fructose transport via PEPPyr PTS periplasm | D-Fructose [compartment p] + Phosphoenolpyruvate [cytosol] → D-Fructose 1-phosphate [cytosol] + Pyruvate [cytosol] | several | - | PP_0795 and PP_0793 | -
PYRt2rpp: pyruvate reversible transport via proton symport periplasm | H+ [compartment p] + Pyruvate [compartment p] ⇌ H+ [cytosol] + Pyruvate [cytosol] | several | - | - | -
FUMt2_2pp: Fumarate transport via proton symport 2 H periplasm | Fumarate [compartment p] + 2 H+ [compartment p] → Fumarate [cytosol] + 2 H+ [cytosol] | several | - | PP_1188 | -
G3PEabcpp: sn glycerol 3 phosphoethanolamine transport via ABC system periplasm | ATP [cytosol] + Sn-Glycero-3-phosphoethanolamine [compartment p] + H2O [cytosol] → ADP [cytosol] + Sn-Glycero-3-phosphoethanolamine [cytosol] + H+ [cytosol] + Phosphate [cytosol] | several | - | - | -
G3PGabcpp: sn glycerol 3 phosphoglycerol transport via ABC system periplasm | ATP [cytosol] + Glycerophosphoglycerol [compartment p] + H2O [cytosol] → ADP [cytosol] + Glycerophosphoglycerol [cytosol] + H+ [cytosol] + Phosphate [cytosol] | several | - | - | -
GAt2pp: GAproton symport transport | Gallic acid [compartment p] + H+ [compartment p] ⇌ Gallic acid [cytosol] + H+ [cytosol] | several | - | PP_2519 | -
GLCNt2rpp: D gluconate transport via proton symport reversible periplasm | D-Gluconate [compartment p] + H+ [compartment p] ⇌ D-Gluconate [cytosol] + H+ [cytosol] | several | - | gntT or PP_0652 | -
GLCabcpp: D glucose transport via ABC system periplasm | ATP [cytosol] + D-Glucose [compartment p] + H2O [cytosol] → ADP [cytosol] + D-Glucose [cytosol] + H+ [cytosol] + Phosphate [cytosol] | several | 3.6.3.17 | PP_1015 and PP_1016 and PP_1017 and PP_1018 | -
GLUTARt2rpp: Glutarate reversible transport via symport periplasm | Glutarate [compartment p] + H+ [compartment p] ⇌ Glutarate [cytosol] + H+ [cytosol] | several | - | PP_1400 | -
GLUabcpp: L glutamate transport via ABC system periplasm | ATP [cytosol] + L-Glutamate [compartment p] + H2O [cytosol] → ADP [cytosol] + L-Glutamate [cytosol] + H+ [cytosol] + Phosphate [cytosol] | several | 3.6.3.21 | (PP_1297 and PP_1299 and PP_1300 and PP_1298) or (PP_1071 and PP_1070 and PP_1068 and PP_1069) | -
GLUt2rpp: L glutamate transport via proton symport reversible periplasm | L-Glutamate [compartment p] + H+ [compartment p] → L-Glutamate [cytosol] + H+ [cytosol] | several | - | PP_0137 | -
GLUt4pp: Naglutamate symport periplasm | L-Glutamate [compartment p] + Sodium [compartment p] → L-Glutamate [cytosol] + Sodium [cytosol] | several | - | gltS | -
GLYALDtpp: Glyceraldehyde facilitated diffusion periplasm | D-Glyceraldehyde [compartment p] ⇌ D-Glyceraldehyde [cytosol] | several | - | PP_1076 | -
GLYBabcpp: Glycine betaine transport via ABC system periplasm | ATP [cytosol] + Glycine betaine [compartment p] + H2O [cytosol] → ADP [cytosol] + Glycine betaine [cytosol] + H+ [cytosol] + Phosphate [cytosol] | several | - | (PP_0868 and (PP_0869 or PP_0871) and PP_0870) or (PP_0294 and PP_0295 and PP_0296) or (PP_1741 and PP_0294 and PP_0295) | -
GLYBt2pp: Glycine betaine transport via proton symport periplasm | Glycine betaine [compartment p] + H+ [compartment p] → Glycine betaine [cytosol] + H+ [cytosol] | several | - | PP_2914 | -
GLYBti4pp: Betaine transport sodium symport | Glycine betaine [compartment p] + Sodium [compartment p] → Glycine betaine [cytosol] + Sodium [cytosol] | several | - | PP_0229 or PP_5061 | -
GLYCLTt2rpp: glycolate transport via proton symport reversible periplasm | Glycolate [compartment p] + H+ [compartment p] ⇌ Glycolate [cytosol] + H+ [cytosol] | several | - | PP_4735 | -
GLYCLTt4pp: glycolate transport via sodium symport periplasm | Glycolate [compartment p] + Sodium [compartment p] → Glycolate [cytosol] + Sodium [cytosol] | several | - | PP_1743 | -
GLYCtpp: glycerol transport via channel periplasm | Glycerol [cytosol] ⇌ Glycerol [compartment p] | several | - | PP_1076 | -
GLYt2pp: glycine transport in via proton symport periplasm | Glycine [compartment p] + H+ [compartment p] → Glycine [cytosol] + H+ [cytosol] | several | - | PP_4840 | -
GLYt4pp: glycine transport in via sodium symport periplasm | Glycine [compartment p] + Sodium [compartment p] → Glycine [cytosol] + Sodium [cytosol] | several | - | PP_0496 | -
GTHRDabc2pp: glutathione export via ABC system cytoplasm to periplasm | ATP [cytosol] + Reduced glutathione [cytosol] + H2O [cytosol] → ADP [cytosol] + Reduced glutathione [compartment p] + H+ [cytosol] + Phosphate [cytosol] | several | - | - | -
GUAt2pp: guanine transport in via proton symport periplasm | Guanine [compartment p] + H+ [compartment p] → Guanine [cytosol] + H+ [cytosol] | several | - | PP_4290 or PP_4284 | -
H2Otpp: H2O transport via diffusion periplasm | H2O [compartment p] ⇌ H2O [cytosol] | several | - | PP_4282 or PP_s0001 | -
H2St1pp: h2s transport periplasm | Hydrogen sulfide [cytosol] → Hydrogen sulfide [compartment p] | several | - | - | -
HAT40tpp: S 3 Hydroxyacetylthio acid transport diffusion C40 periplasm | 3 Hydroxy 4 acetylthiobutanoic acid [compartment p] ⇌ 3 Hydroxy 4 acetylthiobutanoic acid [cytosol] | several | - | - | -
HG2tppi: mercury Hg2 transport via diffusion periplasm to cytoplasm | Mercury charged 2 [compartment p] → Mercury charged 2 [cytosol] | several | - | - | -
HGENTISt2pp: Homogentisate transport in via proton symport periplam | H+ [compartment p] + Homogentisate [compartment p] → H+ [cytosol] + Homogentisate [cytosol] | several | - | - | -
HISabcpp: L histidine transport via ABC system periplasm | ATP [cytosol] + H2O [cytosol] + L-Histidine [compartment p] → ADP [cytosol] + H+ [cytosol] + L-Histidine [cytosol] + Phosphate [cytosol] | several | 3.6.3.21 | PP_1297 and PP_1299 and PP_1300 and PP_1298 | -
HISt2rpp: L histidine reversible transport via proton symport periplasm | H+ [compartment p] + L-Histidine [compartment p] ⇌ H+ [cytosol] + L-Histidine [cytosol] | several | - | PP_4492 | -
HXANt2pp: hypoxanthine transport in via proton symport periplasm | H+ [compartment p] + Hypoxanthine [compartment p] → H+ [cytosol] + Hypoxanthine [cytosol] | several | - | PP_4284 | -
ICITt4pp: citrate transport via sodium symport periplasm | Isocitrate [compartment p] + Sodium [compartment p] → Isocitrate [cytosol] + Sodium [cytosol] | several | - | PP_1416 and PP_1417 and PP_1418 | -
ICITt_kt: isocitrate transport in via proton symport | H+ [compartment p] + Isocitrate [compartment p] ⇌ H+ [cytosol] + Isocitrate [cytosol] | several | - | PP_2057 or PP_0147 | -
ILEabcpp: L isoleucine transport via ABC system periplasm | ATP [cytosol] + H2O [cytosol] + L-Isoleucine [compartment p] → ADP [cytosol] + H+ [cytosol] + L-Isoleucine [cytosol] + Phosphate [cytosol] | several | - | (PP_1137 and PP_1138 and PP_1139 and PP_1140 and PP_1141) or (PP_4863 and PP_4864 and PP_4866 and PP_4867 and PP_4865) or (PP_1297 and PP_1299 and PP_1300 and PP_1298) | -
ILEt2rpp: L isoleucine reversible transport via proton symport periplasm | H+ [compartment p] + L-Isoleucine [compartment p] ⇌ H+ [cytosol] + L-Isoleucine [cytosol] | several | - | PP_4184 | -
INDOLEtpp: Indole transport diffusion irreversible | Indole [compartment p] → Indole [cytosol] | several | - | - | -
ISETACabcpp: isethionate transport via ABC system periplasm | ATP [cytosol] + H2O [cytosol] + Isethionic acid [compartment p] → ADP [cytosol] + H+ [cytosol] + Isethionic acid [cytosol] + Phosphate [cytosol] | several | - | (PP_0237 and PP_0240 and PP_0239) or (PP_0233 and PP_0232 and PP_0231) | -
LCTSt3ipp: Lactose transport via proton aniport periplasm | H+ [compartment p] + Lactose [cytosol] → H+ [cytosol] + Lactose [compartment p] | several | - | PP_2428 | -
LEUabcpp: L leucine transport via ABC system periplasm | ATP [cytosol] + H2O [cytosol] + L-Leucine [compartment p] → ADP [cytosol] + H+ [cytosol] + L-Leucine [cytosol] + Phosphate [cytosol] | several | - | (PP_1137 and PP_1138 and PP_1139 and PP_1140 and PP_1141) or (PP_1297 and PP_1299 and PP_1300 and PP_1298) or (PP_4863 and PP_4864 and PP_4866 and PP_4867 and PP_4865) | -
LEUt2rpp: L leucine reversible transport via proton symport periplasm | H+ [compartment p] + L-Leucine [compartment p] ⇌ H+ [cytosol] + L-Leucine [cytosol] | several | - | PP_4184 | -
LYSabcpp: L lysine transport via ABC system periplasm | ATP [cytosol] + H2O [cytosol] + L-Lysine [compartment p] → ADP [cytosol] + H+ [cytosol] + L-Lysine [cytosol] + Phosphate [cytosol] | several | 3.6.3.21 | (PP_4483 and PP_4484 and PP_4485 and PP_4486) or (PP_0280 and PP_0281 and PP_0282 and PP_0283) or (PP_3593 and PP_3594 and PP_3595 and PP_3597) | -
L_LACt2rpp: L lactate reversible transport via proton symport periplasm | H+ [compartment p] + L-Lactate [compartment p] ⇌ H+ [cytosol] + L-Lactate [cytosol] | several | - | PP_4735 | -
MALDt2_2pp: D Malate transport via proton symport 2 H periplasm | 2 H+ [compartment p] + D-Malate [compartment p] → 2 H+ [cytosol] + D-Malate [cytosol] | several | - | - | -
MALt2_2pp: Malate transport via proton symport 2 H periplasm | 2 H+ [compartment p] + L-Malate [compartment p] → 2 H+ [cytosol] + L-Malate [cytosol] | several | - | PP_1188 or PP_2056 or PP_2255 | -
MCSNtpp: cytosine transport in via proton symport periplasm | 5-Methylcytosine [compartment p] + H+ [compartment p] → 5-Methylcytosine [cytosol] + H+ [cytosol] | several | - | codB | -
MELIBt3ipp: melibiose transport in via antiport periplasm | H+ [compartment p] + Melibiose [cytosol] → H+ [cytosol] + Melibiose [compartment p] | several | - | PP_2428 | -
MEOHtrpp: Methanol reversible transport via diffusion periplasm | Methanol [compartment p] ⇌ Methanol [cytosol] | several | - | PP_s0001 | -
METDabcpp: D methionine transport via ABC system periplasm | ATP [cytosol] + H2O [cytosol] + D-Methionine [compartment p] → ADP [cytosol] + H+ [cytosol] + D-Methionine [cytosol] + Phosphate [cytosol] | several | - | (PP_0113 and PP_0114 and PP_0112) or (PP_0219 and PP_0220 and PP_0221) | -
METabcpp: L methionine transport via ABC system periplasm | ATP [cytosol] + H2O [cytosol] + L-Methionine [compartment p] → ADP [cytosol] + H+ [cytosol] + L-Methionine [cytosol] + Phosphate [cytosol] | several | - | (PP_1297 and PP_1299 and PP_1300 and PP_1298) or (PP_0113 and PP_0114 and PP_0112) or (PP_0219 and PP_0220 and PP_0221) | -
MSO3abcpp: methanesulfonate transport via ABC system periplasm | ATP [cytosol] + H2O [cytosol] + Methanesulfonate [compartment p] → ADP [cytosol] + H+ [cytosol] + Methanesulfonate [cytosol] + Phosphate [cytosol] | several | - | (PP_0233 and PP_0232 and PP_0231) or (PP_0237 and PP_0240 and PP_0239) | -
M_XYLtpp: passive diffusion | M-Xylene [compartment p] ⇌ M-Xylene [cytosol] | several | - | - | -
NH4t3pp: ammonia transport out via proton antiport | H+ [compartment p] + Ammonium [cytosol] → H+ [cytosol] + Ammonium [compartment p] | several | - | PP_5066 | -
NO3abcpp: NO3 transport via ABC system periplasm | ATP [cytosol] + H2O [cytosol] + Nitrate [compartment p] → ADP [cytosol] + H+ [cytosol] + Nitrate [cytosol] + Phosphate [cytosol] | several | 3.6.3.26 | (PP_0207 and PP_0209 and PP_0208) or (PP_3636 and PP_3637 and PP_3635) | -
OAAt2_2pp: oxaloacetate transport periplasm | 2 H+ [compartment p] + Oxaloacetate [compartment p] → 2 H+ [cytosol] + Oxaloacetate [cytosol] | several | - | PP_1188 | -
OROTt2_2pp: Orotate transport via proton symport 2 H periplasm | 2 H+ [compartment p] + Orotate [compartment p] → 2 H+ [cytosol] + Orotate [cytosol] | several | - | PP_2056 or PP_2255 | -
OXAtpp: OxalateH antiporter periplasm | H+ [cytosol] + Oxalate [compartment p] ⇌ H+ [compartment p] + Oxalate [cytosol] | several | - | - | -
O_XYLtppi: methyltoluene passive diffusion | O methyltoluene [compartment p] → O methyltoluene [cytosol] | several | - | - | -
PA120abcpp: phosphatidate transport via ABC system n C120 periplasm | ATP [cytosol] + H2O [cytosol] + 1,2-didodecanoyl-sn-glycerol 3-phosphate [cytosol] → ADP [cytosol] + H+ [cytosol] + 1,2-didodecanoyl-sn-glycerol 3-phosphate [compartment p] + Phosphate [cytosol] | several | - | PP_4935 | -
PA160abcpp: phosphatidate transport via ABC system n C160 periplasm | ATP [cytosol] + H2O [cytosol] + 1,2-dihexadecanoyl-sn-glycerol 3-phosphate [cytosol] → ADP [cytosol] + H+ [cytosol] + 1,2-dihexadecanoyl-sn-glycerol 3-phosphate [compartment p] + Phosphate [cytosol] | several | - | PP_4935 | -
PA161abcpp: phosphatidate transport via ABC system n C161 periplasm | ATP [cytosol] + H2O [cytosol] + 1,2-dihexadec-9-enoyl-sn-glycerol 3-phosphate [cytosol] → ADP [cytosol] + H+ [cytosol] + 1,2-dihexadec-9-enoyl-sn-glycerol 3-phosphate [compartment p] + Phosphate [cytosol] | several | - | PP_4935 | -